allOutput (diCenzo-GC/Rhizobium_review_article): Transport
Organism: an organism or community that the file does not name
24 reactions and 114 genes.
The model file names no subsystems; reactions are grouped by the subsystem or pathway that their identifiers have in BiGG, VMH, KEGG or MetaCyc, so a group may be only a fragment of its pathway.

- NADH [cytosol] + 4.5 H+ [cytosol] + Ubiquinone-8 [cytosol] -> NAD [cytosol] + 3.5 H+ [extracellular space] + Ubiquinol-8 [cytosol]. NADH dehydrogenase   Complex I (EC 1.6.5.3), encoded by smc01912 and smc01913 and smc01914 and smc01915 and smc01917 and smc01918 and smc01920 and smc01921 and smc01922 and smc01923 and smc01924 and smc01925 and smc01926 and smc01927. PROTEIN_ASSOCIATION:(NuoA1 and NuoB1 and NuoC1 and NuoD1 and NuoE1 and NuoF1 and NuoG1 and NuoH and NuoI and NuoJ and NuoK1 and NouL and NouM and NouN);KEGG_RID:R02163;PROTEIN_CLASS:1.6.5.3;SUPPORT_LEVEL:Experimental but incomplete;REFERENCES:Cowie et al 2006; This study;Each of nuoB1, nuoE1, and nuoK1 appeared largely dispensible in this TnSeq study when pSymA and pSymB were absent, but not when they were present.  This may suggest that these proteins are required for the optimal functioning of this complex, but may not be absolutely required for it to function.
- H2O [cytosol] <-> H2O [extracellular space]. H2O (water) transport via diffusion, spontaneous (no gene). PROTEIN_ASSOCIATION:Spontaneous;KEGG_RID:;PROTEIN_CLASS:;SUPPORT_LEVEL:;REFERENCES:
- CO2 [extracellular space] <-> CO2 [cytosol]. CO2 (carbon dioxide) transport via diffusion, spontaneous (no gene). PROTEIN_ASSOCIATION:Spontaneous;KEGG_RID:;PROTEIN_CLASS:;SUPPORT_LEVEL:;REFERENCES:
- O2 [extracellular space] <-> O2 [cytosol]. O2 (oxygen) transport via diffusion, spontaneous (no gene). PROTEIN_ASSOCIATION:Spontaneous;KEGG_RID:;PROTEIN_CLASS:;SUPPORT_LEVEL:;REFERENCES:
- H2O [cytosol] + ATP [cytosol] + Co2+ [extracellular space] -> ADP [cytosol] + Phosphate [cytosol] + H+ [cytosol] + Co2+ [cytosol]. Co2 (cobalt) ABC transport, encoded by (smb20056 and smb20057 and smb20058) or UnknownC. PROTEIN_ASSOCIATION:((CbtJ and CbtK and CbtL) or UnknownC);KEGG_RID:;PROTEIN_CLASS:;SUPPORT_LEVEL:Experimental;REFERENCES:Cheng et al 2011;At trace concentrations, this transporter is required for growth (Cheng et al 2011).  However, it is dispensible when cobalt ion concentrations are elevated presumably due to transport via other low affinity mechanisms, with the CorA transporter being one possibility
- H2O [cytosol] + ATP [cytosol] + Phosphate [extracellular space] -> ADP [cytosol] + 2 Phosphate [cytosol] + H+ [cytosol]. PO4 (phosphate) ABC transport (EC 3.6.3.27, 3.A.1.7.-, 7.3.2.1), encoded by (smc02146 and (smc02145 and smc02144) and smc02143 and smc02142 and (smc02141 or NonEssential)) or (smb21177 and smb21176 and smb21175 and smb21174). PROTEIN_ASSOCIATION:((PstS and (PstC and PstC) and PstA and PstB and (PhoU or NonEssential)) or (PhnC and PnhD and PhnE and PhnT));KEGG_RID:;PROTEIN_CLASS:;SUPPORT_LEVEL:Experimental;REFERENCES:Bardin et al 1996; Voegele et al 1997; Yuan et al 2006; diCenzo et al 2017b;PstSCAB is a high affinity high velocity transporter, PhnCDET is high affinity low velocity.  The pstC gene has a frameshift mutation in the Rm1021 strain, resulting in the annotation of two genes and this transporter haing low rates of activity in Rm1021.  However, this mtuation is absent from the closely related strain Rm2011 
- H2O [cytosol] + ATP [cytosol] + Mn2+ [extracellular space] -> ADP [cytosol] + Phosphate [cytosol] + Mn2+ [cytosol] + H+ [cytosol]. Mn (manganese) ABC transport (EC 3.6.3.35, 3.A.1.15.-, 7.2.2.c), encoded by smc02508 and smc02507 and smc02509 and smc02506. PROTEIN_ASSOCIATION:(SitB and SitC and SitA and SitD);KEGG_RID:;PROTEIN_CLASS:;SUPPORT_LEVEL:Experimental;REFERENCES:Platero et al 2003; Davies and Walker 2007b; This study
- H2O [cytosol] + ATP [cytosol] + Fe2+ [extracellular space] -> ADP [cytosol] + Phosphate [cytosol] + H+ [cytosol] + Fe2+ [cytosol]. Fe2 (iron) ABC transport, encoded by (smc01611 and smc01657) and smc01659 and (smc01511 and smc01510) and smc01658. PROTEIN_ASSOCIATION:((FhuA or FoxA) and FhuP and (HmuU and HmuV) and FhuF);KEGG_RID:;PROTEIN_CLASS:;SUPPORT_LEVEL:Experimental;REFERENCES:Cuív et al 2008;This is a simplified reaction representing the acquisition of Fe2 from xenosiderophores
- H2O [cytosol] + ATP [cytosol] + fe3 [extracellular space] -> ADP [cytosol] + Phosphate [cytosol] + H+ [cytosol] + fe3 [cytosol]. Fe3 (iron) ABC transport (EC 3.6.3.30, 7.2.2.e), encoded by (smc00784 and smc00775 and unknown gene) or (smb20363 and smb20364 and smb20365). PROTEIN_ASSOCIATION:((FbpA and FbpB and Unknown) or (Smb20363 and Smb20364 and Smb20365));KEGG_RID:;PROTEIN_CLASS:;SUPPORT_LEVEL:Experimental but incomplete;REFERENCES:This study;The two chromosomal genes appeared to be essential only in the absence of pSymA and pSymB in this TnSeq data.  This suggests atleast one more iron transporter is present on one of these replicons, the most likely being the one included in this reaction
- H2O [cytosol] + ATP [cytosol] + Zn2+ [extracellular space] -> ADP [cytosol] + Phosphate [cytosol] + Zn2+ [cytosol] + H+ [cytosol]. Zn2 (zinc) ABC transport (EC 3.A.1.15.-, 7.2.2.s), encoded by (smc04244 and smc04245 and smc04243) or UnknownC. PROTEIN_ASSOCIATION:((ZnuC and ZnuA and ZnuB) or UnknownC);KEGG_RID:;PROTEIN_CLASS:;SUPPORT_LEVEL:Experimental but incomplete;REFERENCES:Vahling-Armstrong et al 2012;An unknown was included as the Znu transporter is only required for growth at low zinc concentrations, suggesting another system is capable of transporting zinc at high zinc concentrations.
- H+ [extracellular space] + K+ [extracellular space] <-> H+ [cytosol] + K+ [cytosol]. K (potassium) transport via proton symport (EC 2.A.37.-.-), encoded by (smc00937 and smc01046) or smc00873. PROTEIN_ASSOCIATION:((TrkH and TrkA) or Kup1);KEGG_RID:;PROTEIN_CLASS:;SUPPORT_LEVEL:Experimental;REFERENCES:Domínguez-Ferreras et al 2009;There are additional K transporters in S. meliloti, but at least one of the two mentioned here are required for growth in lab conditions.
- H+ [cytosol] + Na+ [extracellular space] <-> H+ [extracellular space] + Na+ [cytosol]. Na (sodium) transport via proton antiport, encoded by smc00051 and smc00052 and smc00053 and smc00054 and smc00055 and smc00056 and smc00057. PROTEIN_ASSOCIATION:(PhaA2 and PhaB2 and PhaC2 and PhaD2 and PhaE2 and PhaF2 and PhaG2);KEGG_RID:;PROTEIN_CLASS:;SUPPORT_LEVEL:Experimental but incomplete;REFERENCES:This study;This transporter appeared essential in this TnSeq data, and so it has been included here as the only potential sodium transporter.  But this may be inaccurate, and the essentiality of this transporter may be due to a separate function.  The PhaE1 and PhaF1 proteins appeared largely non-essential in the TnSeq data, and so we have added a NonEssential with these genes.  However, it is also possible that this subunit is es
- H2O [cytosol] + ATP [cytosol] + BIOT [extracellular space] -> ADP [cytosol] + Phosphate [cytosol] + H+ [cytosol] + BIOT [cytosol]. Biotin ABC transporter, encoded by smc00964 and smc00963 and smc00962. PROTEIN_ASSOCIATION:(BioY and BioN and BioM);KEGG_RID:;PROTEIN_CLASS:;SUPPORT_LEVEL:Experimental;REFERENCES:Entcheva et al 2002; Guillén-Navarro et al 2005
- NH3 [extracellular space] <-> NH3 [cytosol]. NH3 (ammonia) transport via diffusion, encoded by smc03807. PROTEIN_ASSOCIATION:AmtB;KEGG_RID:;PROTEIN_CLASS:;SUPPORT_LEVEL:Predicted;REFERENCES:
- H2O [cytosol] + ATP [cytosol] + Sulfate [extracellular space] -> ADP [cytosol] + Phosphate [cytosol] + Sulfate [cytosol] + H+ [cytosol]. SO4 (sulfate) ABC transport (EC 3.6.3.25), encoded by smb21132 and (smb21130 or sma2067) and (sma2069 or smb21133) and smb21131. PROTEIN_ASSOCIATION:(Smb21132 and (CysA1 or CysA1) and (CysP1 or CysP2) and Smb21131);KEGG_RID:;PROTEIN_CLASS:;SUPPORT_LEVEL:Predicted;REFERENCES:
- Sulfate [extracellular space] + H+ [extracellular space] <-> Sulfate [cytosol] + H+ [cytosol]. SO4 (sulfate) transport via proton symport (EC 2.A.53.-.-), encoded by smc00476 or smb20070 or UnknownC. PROTEIN_ASSOCIATION:(SulP or Smb20070 or UnknownC);KEGG_RID:;PROTEIN_CLASS:;SUPPORT_LEVEL:Predicted;REFERENCES:
- H2O [cytosol] + ATP [cytosol] + Sucrose [extracellular space] -> ADP [cytosol] + Phosphate [cytosol] + H+ [cytosol] + Sucrose [cytosol]. Sucrose ABC transport, encoded by (smb20325 and smb20326 and smb20327 and smb20328) or (smc03061 and smc03062 and smc03063 and smc03065). PROTEIN_ASSOCIATION:((ThuE and ThuF and ThuG and ThuK) or (AglE and AglF and AglG and AglK));KEGG_RID:;PROTEIN_CLASS:;SUPPORT_LEVEL:Experimental;REFERENCES:Willis and Walker 1999; Jensen et al 2002; diCenzo and Finan 2015
- H2O [cytosol] + ATP [cytosol] + D-Glucose [extracellular space] -> ADP [cytosol] + Phosphate [cytosol] + D-Glucose [cytosol] + H+ [cytosol]. D-Glucose-ABC transport (EC 7.5.2.-), encoded by (sma0203 and sma0199 and sma0198 and sma0197) or (smb20902 and smb20903 and smb20904) or unknown gene. PROTEIN_ASSOCIATION:((Sma0203 and Sma0199 and Sma0198 and Sma0197) or (Smb20902 and Smb20903 and Smb20904) or Unknown);KEGG_RID:;PROTEIN_CLASS:;SUPPORT_LEVEL:Experimental but incomplete;REFERENCES:Mauchline et al 2006;The way through which glucose enters the cell is not well known in S. meliloti, but it is likely that many transporters contribute to this process.  For this model, we have included only the two transports induced by glucose as observed by Mauchline et al (2006), and an unknown as there are presumably others.
- Succinate [extracellular space] + 2 H+ [extracellular space] <-> Succinate [cytosol] + 2 H+ [cytosol]. succinate transport via proton symport (2 H) (periplasm), encoded by smb20611. PROTEIN_ASSOCIATION:DctA;KEGG_RID:;PROTEIN_CLASS:;SUPPORT_LEVEL:Experimental;REFERENCES:Engelke et al 1989; Yurgel and Kahn 2005
- 2 Cytochrome c3+ [cytosol] + Ubiquinol-8 [cytosol] -> 2 H+ [extracellular space] + 2 Cytochrome c2+ [cytosol] + Ubiquinone-8 [cytosol]. Cytochrome C reductase (EC 1.10.2.2), encoded by smc00189 and smc00188 and smc00187. PROTEIN_ASSOCIATION:(FbcC and FbcB and FbcF);KEGG_RID:R02161;PROTEIN_CLASS:1.10.2.2;SUPPORT_LEVEL:Experimental;REFERENCES:This study;Based on this TnSeq data, mutations of any of these genes appeared to have a fitness decrease, consistent with their annotated function.  However, their mutation was not lethal as is common in prokaryotes due to alternate ubiquinol oxidases, such as D-lactate dehydrogenase.
- O2 [cytosol] + 4 H+ [cytosol] + 4 Cytochrome c2+ [cytosol] <-> 2 H2O [cytosol] + 4 H+ [extracellular space] + 4 Cytochrome c3+ [cytosol]. Cytochrome C oxidase (EC 1.7.2.1, 1.9.3.1), encoded by ((smc00009 and smc00010 and smc00013) or (smc01982 and smc01983 and smc01984 and smc01985)) and ((smc02361 and smc02362 and smc02363 and smc02364) and (smc03847 and smc03848 and smc03849 and smc03850) and smc00012 and smc03851 and smc00248 and smc00085 and smc01471). PROTEIN_ASSOCIATION:(((CtaC and CtaD and CtaE) or (CoxM and CoxN and CoxO and CoxP)) and ((CycH and CycJ and CycK and CycL) and (CcmA and CcmB and CcmC and CcmD) and CtaG and CcmG and CcdA and Surf1 and SenC));KEGG_RID:R00081;PROTEIN_CLASS:1.9.3.1;SUPPORT_LEVEL:Experimental but incomplete;REFERENCES:Yurgel et al 2007; Cinege et al 2004; Kereszt et al 1995; Davies and Walker 2007a; Capella et al 2006; Pobigaylo et al 2008; Griffitts and Long 2008;In this TnSeq data, fewer insertions were found in the cta genes than in the cox genes, which may suggeest that the Cta cytochrome c oxidase is the pr
- Phosphate [extracellular space] + 0.5 Ca2+ [extracellular space] + H+ [extracellular space] + 0.5 Mg [extracellular space] <-> Phosphate [cytosol] + 0.5 Ca2+ [cytosol] + H+ [cytosol] + 0.5 Mg [cytosol]. PO4 (phosphate) transport via proton symport (EC 2.A.20.-.-), encoded by smc02861 and smc02862. PROTEIN_ASSOCIATION:(Pit and OrfA);KEGG_RID:;PROTEIN_CLASS:;SUPPORT_LEVEL:Experimental;REFERENCES:Bardin et al 1998; Voegele et al 1997;While the Pit protein has indeed been experimentally shown to transport phosphate, an involvement of OrfA in this process has not been shown.  However, they are co-transcribed as an operon, and so both have been included here.  Pit mediated Pi import in E. coli is dependent on divalent cations and protons.  Therefore, this reaction includes both Mg and Ca as divalent cations, but others could be used also.
- Ca2+ [cytosol] + H+ [extracellular space] <-> Ca2+ [extracellular space] + H+ [cytosol]. Ca2 (calcium) transport via proton antiport (EC 2.A.19.-.-), encoded by smc02224 or UnknownC. PROTEIN_ASSOCIATION:(ChaA or UnknownC);KEGG_RID:;PROTEIN_CLASS:;SUPPORT_LEVEL:Predicted;REFERENCES:
- Mg [cytosol] <-> Mg [extracellular space]. Mg (magnesium) transport via diffusion (EC 1.A.35.-.-), encoded by smc00874 or smc00399 or smc01261. PROTEIN_ASSOCIATION:(CorA2 or CorA1 or MgtE);KEGG_RID:;PROTEIN_CLASS:;SUPPORT_LEVEL:Predicted;REFERENCES:;The MgtE transporter is a magnesium transporter in R. leguminosarum (Hood et al 2015)

Genes: smc01912, smc01913, smc01914, smc01915, smc01917, smc01918, smc01920, smc01921, smc01922, smc01923, smc01924, smc01925, smc01926, smc01927, smc00189, smc00188, smc00187, smc00009, smc00010, smc00013, smc01982, smc01983, smc01984, smc01985, smc02361, smc02362, smc02363, smc02364, smc03847, smc03848, smc03849, smc03850, smc00012, smc03851, smc00248, smc00085, smc01471, smb20056, smb20057, smb20058, UnknownC, smc02861, smc02862, smc02146, smc02145, smc02144, smc02143, smc02142, smc02141, NonEssential, smb21177, smb21176, smb21175, smb21174, smc00874, smc00399, smc01261, smc02224, smc02508, smc02507, smc02509, smc02506, smc01611, smc01657, smc01659, smc01511, smc01510, smc01658, smc00784, smc00775, smb20363, smb20364, smb20365, smc04244, smc04245, smc04243, smc00937, smc01046, smc00873, smc00051, smc00052, smc00053, smc00054, smc00055, smc00056, smc00057, smc00964, smc00963, smc00962, smc03807, smb21132, smb21130, sma2067, sma2069, smb21133, smb21131, smc00476, smb20070, smb20325, smb20326, smb20327, smb20328, smc03061, smc03062, smc03063, smc03065, sma0203, sma0199, sma0198, sma0197, smb20902, smb20903, smb20904, smb20611